One subsystem of gapfilled_cpd11462_c0 (C-CoMP-STC/GEM-mit1002), a genome-scale metabolic model of an organism or community that the file does not name: 7 reactions and 6 genes.
The model file names no subsystems; reactions are grouped by the subsystem or pathway that their identifiers have in BiGG, VMH, KEGG or MetaCyc, so a group may be only a fragment of its pathway.

1. UDP-N-acetylmuramoyl-L-alanyl-D-glutamyl-L-lysine:alanyl-D-alanine, EC 6.3.2.10
   ATP + Ala-Ala + UDP-N-acetylmuramoyl-L-alanyl-gamma-D-glutamyl-L-lysine -> ADP + Phosphate + H+ + UDPMurAc(oyl-L-Ala-D-gamma-Glu-L-Lys-D-Ala-D-Ala)  (cytosol)
   Genes: 2926

2. UDPMurAc(oyl-L-Ala-D-gamma-Glu-L-Lys-D-Ala-D-Ala):undecaprenyl-phosphate phospho-N-acetylmuramoyl-pentapeptide-transferase, EC 2.7.8.13
   Undecaprenylphosphate + UDPMurAc(oyl-L-Ala-D-gamma-Glu-L-Lys-D-Ala-D-Ala) <-> UMP + MurAc(oyl-L-Ala-D-gamma-Glu-L-Lys-D-Ala-D-Ala)-diphospho- undecaprenol  (cytosol)
   Genes: 2925

3. UDP-N-acetylmuramoyl-L-alanyl-gamma-D-glutamyl-meso-2,6-diaminopimeloyl-D-alanyl-D-alanine:undecaprenyl-phosphate phospho-N-acetylmuramoyl-pentapeptide-transferase, EC 2.7.8.13
   Undecaprenylphosphate + UDP-N-acetylmuramoyl-L-alanyl-D-glutamyl-6-carboxy-L-lysyl-D-alanyl- D-alanine <-> UMP + Undecaprenyl-diphospho-N-acetylmuramoyl-L-alanyl-D-glutamyl-meso-2-6-diaminopimeloyl-D-alanyl-D-alanine  (cytosol)
   Genes: 2925

4. UDP-N-acetyl-D-glucosamine:undecaprenyl-diphospho-N-acetylmuramoyl-L-alanyl-gamma-D-glutamyl-meso-2,6-diaminopimeloyl-D-alanyl-D-alanine 4-beta-N-acetylglucosaminlytransferase, EC 2.4.1.227
   UDP-N-acetylglucosamine + Undecaprenyl-diphospho-N-acetylmuramoyl-L-alanyl-D-glutamyl-meso-2-6-diaminopimeloyl-D-alanyl-D-alanine <-> UDP + Undecaprenyl-diphospho-N-acetylmuramoyl--N-acetylglucosamine-L-ala-D-glu-meso-2-6-diaminopimeloyl-D-ala-D-ala  (cytosol)
   Genes: 2922

5. UDP-N-acetyl-D-glucosamine:N-acetyl-alpha-D-muramyl(oyl-L-Ala-gamma-D-Glu-L-Lys-D-Ala-D-Ala)-diphosphoundecaprenol 4-beta-N-acetylglucosaminlytransferase, EC 2.4.1.227
   UDP-N-acetylglucosamine + MurAc(oyl-L-Ala-D-gamma-Glu-L-Lys-D-Ala-D-Ala)-diphospho- undecaprenol <-> UDP + Undecaprenyl-diphospho-N-acetylmuramoyl-(N-acetylglucosamine)-L-alanyl-gamma-D-glutamyl-L-lysyl-D-alanyl-D-alanine  (cytosol)
   Genes: 2922

6. Undecaprenyl-diphospho-N-acetylmuramoyl-(N-acetylglucosamine)-L-alanyl-gamma-D-glutamyl-L-lysyl-D-alanyl-D-alanine:ammonia ligase (ADP-forming), EC 6.3.5.-
   ATP + NH3 + Undecaprenyl-diphospho-N-acetylmuramoyl-(N-acetylglucosamine)-L-alanyl-gamma-D-glutamyl-L-lysyl-D-alanyl-D-alanine -> ADP + Phosphate + H+ + Undecaprenyl-diphospho-N-acetylmuramoyl-(N-acetylglucosamine)-L-alanyl-D-isoglutaminyl-L-lysyl-D-alanyl-D-alanine  (cytosol)
   Genes: 3079

7. Undecaprenyl-diphosphate phosphohydrolase, EC 3.6.1.27
   H2O + Bactoprenyl diphosphate -> Phosphate + 2 H+ + Undecaprenylphosphate  (cytosol)
   Genes: 2357 or 722

Subsystem: Peptidoglycan biosynthesis